Reactions with no subsystem in Escherichia coli KTE195
Subsystem of AGORA2 Escherichia coli KTE195, a genome-scale metabolic model of Escherichia coli KTE195, version 2.01. It holds 41 reactions and 19 genes.

1. ATP synthase (four protons for one ATP), periplasmatic (ATPS4pp)
   ADP [cytosol] + 4 H+ [periplasm] + phosphate [cytosol] -> ATP [cytosol] + H2O [cytosol] + 3 H+ [cytosol]

2. cytochrome oxidase bd (ubiquinol-8: 2 protons), periplasmatic (CYTBDpp)
   2 H+ [cytosol] + 0.5 O2 [cytosol] + Ubiquinol-8 [cytosol] -> H2O [cytosol] + 2 H+ [periplasm] + Ubiquinone-8 [cytosol]

3. formate dehydrogenase (quinone-8: 2 protons), periplasmatic (FDH2pp)
   Formate [cytosol] + 3 H+ [cytosol] + Ubiquinone-8 [cytosol] -> CO2 [cytosol] + 2 H+ [periplasm] + Ubiquinol-8 [cytosol]

4. FMNH2-dependent monooxygenase (FDMO), EC 1.14.14.5
   Reduced FMN + Isethionic acid + O2 -> FMN + glycolaldehyde + H2O + H+ + Sulfite  (cytosol)
   Genes: WP_000055976.1 or A151_RS15515

5. FMNH2-dependent monooxygenase (methanesulfonate) (FDMO2), EC 1.14.14.34, 1.14.14.5, 1.14.14.
   Reduced FMN + methanesulfonate + O2 -> formaldehyde + FMN + H2O + H+ + Sulfite  (cytosol)
   Genes: WP_000055976.1 or A151_RS15515

6. FMNH2-dependent monooxygenase (ethanesulfonate) (FDMO3)
   ethanesulfonate + Reduced FMN + O2 -> Acetaldehyde + FMN + H2O + H+ + Sulfite  (cytosol)
   Genes: A151_RS15515 or WP_000055976.1

7. FMNH2-dependent monooxygenase (butanesulfonate) (FDMO4), EC 1.14.14.5
   butanesulfonate + Reduced FMN + O2 -> Butanal + FMN + H2O + H+ + Sulfite  (cytosol)
   Genes: A151_RS15515 or WP_000055976.1

8. FMN-dependent monooxygenase (hexanesulfonate) (FDMO5)
   Reduced FMN + hexanesulfonate + O2 -> FMN + H2O + H+ + hexanal + Sulfite  (cytosol)
   Genes: WP_000055976.1 or A151_RS15515

9. FMNH2-dependent monooxygenase (sulfoacetate) (FDMO6)
   Reduced FMN + O2 + sulfoacetate -> FMN + glyoxylate + H2O + H+ + Sulfite  (cytosol)
   Genes: WP_000055976.1 or A151_RS15515

10. Fe2 NAD oxidoreductase (FE2DH)
   2 Fe2+ + H+ + NAD+ <-> 2 Fe3+ + NADH  (cytosol)
   Genes: A151_RS16100

11. bio1
   0.0030965 10-Formyltetrahydrofolate + 0.0030965 2-Demethylmenaquinone 8 + 0.0030965 5-Methyltetrahydrofolate + 0.0030965 acyl carrier protein + 0.025011 Peptidoglycan polymer (n subunits) + 0.0030965 Adenosylcobalamin + 0.42793 L-alanine + 0.0030965 S-Adenosyl-L-methionine + 0.2467 L-arginine + 0.20083 L-asparagine + 0.20083 L-aspartate + 40.1102 ATP + 0.0030965 calcium(2+) + 0.0030965 Chloride + 0.010648 cardiolipin (tetraoctadecanoyl, n-C18:0) + 0.010648 cardiolipin (14-methyl-hexadecanoyl, anteiso-C17) + 0.010648 cardiolipin (15-methyl-hexadecanoyl, iso-C17) + 0.0030965 CoA + 0.0030965 Co2+ + 0.025011 core oligosaccharide lipid A + 0.084104 CTP + 0.0030965 Cu2+ + 0.076147 L-cysteine + 0.015668 dATP + 0.016373 dCTP + 0.016373 dGTP + DNA replication + 0.02504 dTDP-L-rhamnose + 0.015668 dTTP + 0.0030965 FAD + 0.0030965 Fe2+ + 0.0030965 Fe3+ + 0.21909 L-glutamine + 0.21909 L-glutamate + 0.50987 Glycine + 0.0030965 Reduced glutathione + 0.13541 GTP + 35.5403 H2O + 0.079264 L-histidine + 0.2418 L-isoleucine + 0.0030965 potassium + 0.02504 KDO(2)-lipid IV(A) with laurate + 0.37539 L-leucine + 0.28544 L-lysine + 0.1278 L-methionine + 0.0030965 magnesium + 0.0030965 Mn2+ + 0.0030965 Menaquinone 8 + 0.0030965 NAD+ + 0.0030965 NADP+ + 0.010648 phosphatidylethanolamine (dioctadecanoyl, n-C18:0) + 0.010648 Phosphatidylethanolamine (14-methyl-hexadecanoyl, anteiso-C17) + 0.010648 Phosphatidylethanolamine (15-methyl-hexadecanoyl, iso-C17) + 0.010648 Phosphatidylglycerol (dioctadecanoyl, n-C18:0) + 0.010648 Phosphatidylglycerol (14-methyl-hexadecanoyl, anteiso-C17) + 0.010648 Phosphatidylglycerol (15-methyl-hexadecanoyl, iso-C17) + 0.15452 L-phenylalanine + 0.0030965 Protoheme + 0.18435 L-proline + Protein biosynthesis + 0.0030965 Putrescine + 0.0030965 Pyridoxal 5-phosphate + 0.0030965 Ubiquinone-8 + 0.0030965 Riboflavin + RNA transcription + 0.17946 L-serine + 0.0030965 Siroheme + 0.0030965 sulfate + 0.0030965 Spermidine + 0.0030965 5,6,7,8-Tetrahydrofolate + 0.0030965 Thiamine diphosphate + 0.21107 L-threonine + 0.047202 L-tryptophan + 0.12068 L-tyrosine + 0.025011 Undecaprenyl diphosphate + 0.090832 UTP + 0.35223 L-valine + 0.0030965 Zinc -> 0.025011 Peptidoglycan polymer (n-1 subunits) + 40 ADP + 0.0030965 apoprotein + Produced biomass + 0.0030965 Cobinamide + 0.0030965 5,6-Dimethylbenzimidazole + 40 H+ + 39.9969 phosphate + 0.4846 Diphosphate  (cytosol)

12. flavin reductase (NAD) (FLVRx), EC 1.5.1.36, 1.5.1.41
   H+ + NADH + Riboflavin -> NAD+ + Reduced riboflavin  (cytosol)
   Genes: A151_RS17525

13. frdo (FRDO), EC 1.18.1.2
   Reduced ferredoxin + NADP+ -> Oxidized ferredoxin + H+ + NADPH  (cytosol)
   Genes: WP_000796343.1 or A151_RS23050

14. hydrogen:ferredoxin oxidoreductase (HYD4), EC 1.12.7.2
   Reduced ferredoxin -> Oxidized ferredoxin + Hydrogen  (cytosol)

15. hydrogenase (ubiquinone-8: 2 protons), periplasmatic (HYD1pp)
   Hydrogen [cytosol] + 2 H+ [cytosol] + Ubiquinone-8 [cytosol] -> 2 H+ [periplasm] + Ubiquinol-8 [cytosol]

16. Hydrogenase (menaquinone8: 2 protons), periplasmatic (HYD2pp)
   Hydrogen [cytosol] + 2 H+ [cytosol] + Menaquinone 8 [cytosol] -> 2 H+ [periplasm] + Menaquinol 8 [cytosol]

17. Cytochrome oxidase, proton pump (Menaquinol), periplasmatic (CYOmqpp)
   4 H+ [cytosol] + Menaquinol 8 [cytosol] + 0.5 O2 [cytosol] -> H2O [cytosol] + 4 H+ [periplasm] + Menaquinone 8 [cytosol]

18. NADH dehydrogenase (menaquinone-8 & 0 protons) (NADH10), EC 1.6.5.3
   H+ + Menaquinone 8 + NADH -> Menaquinol 8 + NAD+  (cytosol)
   Genes: WP_001295966.1 or A151_RS14240

19. cytochrome oxidase bd (menaquinol-8: 2 protons), periplasmatic (CYTBD2pp)
   2 H+ [cytosol] + Menaquinol 8 [cytosol] + 0.5 O2 [cytosol] -> H2O [cytosol] + 2 H+ [periplasm] + Menaquinone 8 [cytosol]

20. Dimethyl sulfoxide reductase (Menaquinol 8) (DMSOR1), EC 1.8.5.3
   Dimethyl sulfoxide + Menaquinol 8 -> Dimethyl sulfide + H2O + Menaquinone 8  (cytosol)
   Genes: A151_RS15695 and A151_RS15690 and A151_RS15700

21. Dimethyl sulfoxide reductase (Menaquinol), periplasmatic (DMSORmqpp)
   Dimethyl sulfoxide [periplasm] + Menaquinol 8 [cytosol] -> Dimethyl sulfide [periplasm] + H2O [periplasm] + Menaquinone 8 [cytosol]

22. Ammonia-forming cytochrome c nitrite reductase, periplasmic (Menaquinol), periplasmatic (NO2rPmqpp)
   2 H+ [periplasm] + 3 Menaquinol 8 [cytosol] + Nitrite [periplasm] -> 2 H2O [periplasm] + 3 Menaquinone 8 [cytosol] + Ammonium [periplasm]

23. Nitrate reductase (Menaquinol-8), periplasmatic (NO3R2pp)
   2 H+ [cytosol] + Menaquinol 8 [cytosol] + Nitrate [cytosol] -> H2O [cytosol] + 2 H+ [periplasm] + Menaquinone 8 [cytosol] + Nitrite [cytosol]

24. nitrite Reductase (NADH) (NTRIR2x), EC 1.7.1.15
   5 H+ + 3 NADH + Nitrite -> 2 H2O + 3 NAD+ + Ammonium  (cytosol)
   Genes: 1181741.3.4069_50.peg

25. Nitrite reductase (NADP) (NTRIR2y), EC 1.7.1.4
   5 H+ + 3 NADPH + Nitrite -> 2 H2O + 3 NADP+ + Ammonium  (cytosol)
   Genes: 1181741.3.4069_50.peg

26. Cytochrome c nitrite reductase (NTRIR5), EC 1.7.2.2
   6 Ferricytochrome c + 2 H2O + Ammonium <-> 6 Ferrocytochrome C + 8 H+ + Nitrite  (cytosol)
   Genes: A151_RS22190 or A151_RS26825

27. Respiratory nitrate reductase, periplasmic (Menaquinol), periplasmatic (NO3rPmqpp)
   Menaquinol 8 [cytosol] + Nitrate [periplasm] -> H2O [periplasm] + Menaquinone 8 [cytosol] + Nitrite [periplasm]

28. Ammonia-forming cytochrome c nitrite reductase, periplasmic (Ubiquinol), periplasmatic (NO2rPuqpp)
   2 H+ [periplasm] + Nitrite [periplasm] + 3 Ubiquinol-8 [cytosol] -> 2 H2O [periplasm] + Ammonium [periplasm] + 3 Ubiquinone-8 [cytosol]

29. Trimethylamine N-oxide reductase (menaquinol 8) (TMAOR1), EC 1.6.6.9
   H+ + Menaquinol 8 + Trimethylamine N-oxide -> H2O + Menaquinone 8 + trimethylamine  (cytosol)
   Genes: A151_RS15695 and A151_RS15690 and A151_RS15700

30. Trimethylamine N-oxide reductase menaquinol 8 (extracellular) irreversible, periplasmatic (TMAOR1epp)
   H+ [periplasm] + Menaquinol 8 [cytosol] + Trimethylamine N-oxide [periplasm] -> H2O [periplasm] + Menaquinone 8 [cytosol] + trimethylamine [periplasm]

31. Trimethylamine N-oxide reductase demethylmenaquinol 8 (extracellular), periplasmatic (TMAOR2epp)
   2-Demethylmenaquinol 8 [cytosol] + H+ [periplasm] + Trimethylamine N-oxide [periplasm] <-> 2-Demethylmenaquinone 8 [cytosol] + H2O [periplasm] + trimethylamine [periplasm]

32. Hydrogenase (Demethylmenaquinone-8: 2 protons) (HYD3), EC 1.12.99.6
   2-Demethylmenaquinone 8 + Hydrogen -> 2-Demethylmenaquinol 8  (cytosol)
   Genes: (A151_RS03635 or A151_RS15365) and (A151_RS03650 or A151_RS15360)

33. Dimethyl sulfoxide reductase (Demethylmenaquinol 8) (DMSOR2), EC 1.8.5.3
   2-Demethylmenaquinol 8 + Dimethyl sulfoxide -> 2-Demethylmenaquinone 8 + Dimethyl sulfide + H2O  (cytosol)
   Genes: A151_RS15695 and A151_RS15690 and A151_RS15700

34. NADH dehydrogenase (demethylmenaquinone-8 & 0 protons) (NADH9), EC 1.6.5.3
   2-Demethylmenaquinone 8 + H+ + NADH -> 2-Demethylmenaquinol 8 + NAD+  (cytosol)
   Genes: WP_001295966.1 or A151_RS14240

35. Dimethyl sulfoxide reductase (2-demethylmenaquinone), periplasmatic (DMSORdmqpp)
   2-Demethylmenaquinol 8 [cytosol] + Dimethyl sulfoxide [periplasm] -> 2-Demethylmenaquinone 8 [cytosol] + Dimethyl sulfide [periplasm] + H2O [periplasm]

36. Trimethylamine N-oxide reductase (demethylmenaquinol 8) (TMAOR2), EC 1.6.6.9
   2-Demethylmenaquinol 8 + H+ + Trimethylamine N-oxide -> 2-Demethylmenaquinone 8 + H2O + trimethylamine  (cytosol)
   Genes: A151_RS15695 and A151_RS15690 and A151_RS15700

37. NADH dehydrogenase (ubiquinone-8 ) (NADH5), EC 1.6.5.3
   H+ + NADH + Ubiquinone-8 -> NAD+ + Ubiquinol-8  (cytosol)
   Genes: WP_001295966.1 or A151_RS14240

38. NADH dehydrogenase (ubiquinone-8 & 3.5 protons), periplasmatic (NADH6pp)
   4.5 H+ [cytosol] + NADH [cytosol] + Ubiquinone-8 [cytosol] -> 3.5 H+ [periplasm] + NAD+ [cytosol] + Ubiquinol-8 [cytosol]

39. Nitrate reductase (Ubiquinol-8), periplasmatic (NO3R1pp)
   2 H+ [cytosol] + Nitrate [cytosol] + Ubiquinol-8 [cytosol] -> H2O [cytosol] + 2 H+ [periplasm] + Nitrite [cytosol] + Ubiquinone-8 [cytosol]

40. Respiratory nitrate reductase, periplasmic (Ubiquinol), periplasmatic (NO3rPuqpp)
   Nitrate [periplasm] + Ubiquinol-8 [cytosol] -> H2O [periplasm] + Nitrite [periplasm] + Ubiquinone-8 [cytosol]

41. sn-glycerol 3-phosphate:quinone oxidoreductase (SNG3PQOR)
   Glycerol 3-phosphate + Chinone <-> Dihydroxyacetone phosphate + Hydroquinone  (cytosol)
   Genes: WP_000448159.1